Nucleotide Salvage Pathway in Mycoplasmoides genitalium G37
Subsystem of iPS189 (karthik1290/Metrec), a genome-scale metabolic model of Mycoplasmoides genitalium G37. It holds 45 reactions and 17 genes.
The model file names no subsystems; reactions are grouped by the subsystem or pathway that their identifiers have in BiGG, VMH, KEGG or MetaCyc, so a group may be only a fragment of its pathway.

- ATP + AMP ⇌ 2 ADP in the cytoplasm or cytosol. adenylate kinase (EC 2.7.4.3), encoded by MG171.
- ATP + H + H2O → ITP + Ammonium in the cytoplasm or cytosol. ATP amine hydrolysis spontaneous (EC 3.5.4.17, 3.5.4.18), spontaneous (no gene).
- H + H2O + Cytidine → Ammonium + Uridine in the cytoplasm or cytosol. cytidine deaminase (EC 3.5.4.5), encoded by MG052.
- ATP + Uridine → ADP + H + UMP in the cytoplasm or cytosol. uridine kinase ATP Uridine (EC 2.7.1.213, 2.7.1.48), encoded by MG382.
- Uridine + GTP → H + GDP + UMP in the cytoplasm or cytosol. uridine kinase GTP Uridine (EC 2.7.1.48), encoded by MG382.
- ATP + Cytidine → ADP + H + CMP in the cytoplasm or cytosol. cytidine kinase ATP (EC 2.7.1.213, 2.7.1.48), encoded by MG382.
- Cytidine + GTP → H + CMP + GDP in the cytoplasm or cytosol. cytidine kinase GTP (EC 2.7.1.213, 2.7.1.48), encoded by MG382.
- ATP + CMP ⇌ ADP + CDP in the cytoplasm or cytosol. cytidylate kinase CMP (EC 2.7.4.14, 2.7.4.25), encoded by MG330.
- ATP + CDP ⇌ ADP + CTP in the cytoplasm or cytosol. nucleoside diphosphate kinase ATP CDP (EC 2.7.4.6), no gene assigned.
- CDP + Reduced_thioredoxin → H2O + dCDP + Oxidized_thioredoxin in the cytoplasm or cytosol. ribonucleoside diphosphate reductase CDP (EC 1.17.4.1), encoded by MG229 and MG230 and MG231.
- ATP + dCMP ⇌ ADP + dCDP in the cytoplasm or cytosol. cytidylate kinase dCMP (EC 2.7.4.13, 2.7.4.14, 2.7.4.25), encoded by MG330.
- ATP + dCDP ⇌ ADP + dCTP in the cytoplasm or cytosol. nucleoside diphosphate kinase ATP dCDP (EC 2.7.4.6), no gene assigned.
- ATP + dAMP ⇌ ADP + dADP in the cytoplasm or cytosol. deoxyadenylate kinase (EC 2.7.4.11, 2.7.4.13, 2.7.4.3), encoded by MG171.
- ATP + dADP ⇌ ADP + dATP in the cytoplasm or cytosol. nucleoside diphosphate kinase ATP dADP (EC 2.7.4.6), no gene assigned.
- H + H2O + dATP → Ammonium + dITP in the cytoplasm or cytosol. dATP amine hydrolysis spontaneous, spontaneous (no gene).
- H + H2O + Deoxycytidine → Ammonium + Deoxyuridine in the cytoplasm or cytosol. deoxycytidine deaminase (EC 3.5.4.5), encoded by MG052.
- Phosphate + Deoxyuridine ⇌ 2 Deoxy D ribose 1 phosphate + Uracil in the cytoplasm or cytosol. purine nucleoside phosphatase deoxyuridine (EC 2.4.2.1, 2.4.2.2, 2.4.2.3), encoded by MG051.
- 5 Phospho alpha D ribose 1 diphosphate + Uracil → Diphosphate + UMP in the cytoplasm or cytosol. uracil phosphoribosyltransferase (EC 2.4.2.9), encoded by MG030.
- Phosphate + Deoxyadenosine ⇌ Adenine + 2 Deoxy D ribose 1 phosphate in the cytoplasm or cytosol. purine nucleoside phosphorylase Deoxyadenosine (EC 2.4.2.1), encoded by MG049.
- Adenine + 5 Phospho alpha D ribose 1 diphosphate → AMP + Diphosphate in the cytoplasm or cytosol. adenine phosphoribosyltransferase (EC 2.4.2.7, 2.4.2.8), encoded by MG276.
- Phosphate + Adenosine ⇌ Adenine + alpha D Ribose 1 phosphate in the cytoplasm or cytosol. purine nucleoside phosphorylase Adenosine (EC 2.4.2.1), encoded by MG049.
- Phosphate + Guanosine ⇌ Guanine + alpha D Ribose 1 phosphate in the cytoplasm or cytosol. purine nucleoside phosphorylase Guanosine (EC 2.4.2.1, 2.4.2.15), encoded by MG049.
- H + H2O + Guanine → Ammonium + Xanthine in the cytoplasm or cytosol. guanine deaminase (EC 3.5.4.3), no gene assigned.
- Phosphate + Xanthosine ⇌ Xanthine + alpha D Ribose 1 phosphate in the cytoplasm or cytosol. purine nucleoside phosphorylase Xanthosine (EC 2.4.2.-, 2.4.2.1), encoded by MG049.
- Phosphate + Inosine ⇌ Hypoxanthine + alpha D Ribose 1 phosphate in the cytoplasm or cytosol. purine nucleoside phosphorylase Inosine (EC 2.4.2.1, 2.4.2.15), encoded by MG049.
- 5 Phospho alpha D ribose 1 diphosphate + Hypoxanthine ⇌ Diphosphate + IMP in the cytoplasm or cytosol. hypoxanthine phosphoribosyltransferase Hypoxanthine, encoded by MG458.
- Phosphate + Deoxyinosine ⇌ 2 Deoxy D ribose 1 phosphate + Hypoxanthine in the cytoplasm or cytosol. purine nucleoside phosphorylase Deoxyinosine (EC 2.4.2.1, 2.4.2.4), encoded by MG049.
- Phosphate + Deoxyguanosine ⇌ 2 Deoxy D ribose 1 phosphate + Guanine in the cytoplasm or cytosol. purine nucleoside phosphorylase Deoxyguanosine (EC 2.4.2.1, 2.4.2.4), encoded by MG049.
- Phosphate + Thymidine ⇌ 2 Deoxy D ribose 1 phosphate + Thymine in the cytoplasm or cytosol. thymidine phosphorylase (EC 2.4.2.2, 2.4.2.4), encoded by MG051.
- ATP + dGMP ⇌ ADP + dGDP in the cytoplasm or cytosol. deoxyguanylate kinase dGMP ATP (EC 2.7.4.12, 2.7.4.13, 2.7.4.8), encoded by MG107.
- ATP + dGDP ⇌ ADP + dGTP in the cytoplasm or cytosol. nucleoside diphosphate kinase ATP dGDP (EC 2.7.4.6), no gene assigned.
- ATP + GMP ⇌ ADP + GDP in the cytoplasm or cytosol. guanylate kinase GMP ATP (EC 2.7.4.8), encoded by MG107.
- H + H2O + GTP → Ammonium + XTP in the cytoplasm or cytosol. GTP amine hydrolysis spontaneous, spontaneous (no gene).
- ATP + Inosine → ADP + H + IMP in the cytoplasm or cytosol. inosine kinase (EC 2.7.1.73), no gene assigned.
- ATP + GDP ⇌ ADP + GTP in the cytoplasm or cytosol. nucleoside diphosphate kinase ATP GDP (EC 2.7.4.6), no gene assigned.
- ATP + UDP ⇌ ADP + UTP in the cytoplasm or cytosol. nucleoside diphosphate kinase ATP UDP (EC 2.7.4.6), no gene assigned.
- ATP + H + Nicotinate D ribonucleotide ⇌ Diphosphate + Deamino NAD in the cytoplasm or cytosol. nicotinate nucleotide adenylyltransferase (EC 2.7.7.1, 2.7.7.18), encoded by MG240.
- ADP + Reduced_thioredoxin → H2O + dADP + Oxidized_thioredoxin in the cytoplasm or cytosol. ribonucleoside diphosphate reductase ADP (EC 1.17.4.1), encoded by MG229 and MG230 and MG231.
- GDP + Reduced_thioredoxin → H2O + dGDP + Oxidized_thioredoxin in the cytoplasm or cytosol. ribonucleoside diphosphate reductase GDP (EC 1.17.4.1), encoded by MG229 and MG230 and MG231.
- Reduced_thioredoxin + UDP → H2O + Oxidized_thioredoxin + dUDP in the cytoplasm or cytosol. ribonucleoside diphosphate reductase UDP (EC 1.17.4.1), encoded by MG229 and MG230 and MG231.
- ATP + dUDP ⇌ ADP + dUTP in the cytoplasm or cytosol. nucleoside diphosphate kinase ATP dUDP (EC 2.7.4.6), no gene assigned.
- ATP + Thymidine → ADP + H + dTMP in the cytoplasm or cytosol. thymidine kinase ATP thymidine (EC 2.7.1.145, 2.7.1.21), encoded by MG034.
- ATP + dTMP ⇌ ADP + dTDP in the cytoplasm or cytosol. dTMP kinase (EC 2.7.4.12, 2.7.4.13, 2.7.4.9), encoded by MG006.
- ATP + dTDP ⇌ ADP + dTTP in the cytoplasm or cytosol. nucleoside diphosphate kinase ATP dTDP (EC 2.7.4.6), no gene assigned.
- 5 10 Methylenetetrahydrofolate + dUMP → 7 8 Dihydrofolate + dTMP in the cytoplasm or cytosol. thymidylate synthase (EC 2.1.1.45), encoded by MG227.